KBase model GCF_000023605.1: Terpenoid backbone biosynthesis
Organism: Pectobacterium carotovorum subsp. carotovorum PC1
13 reactions and 9 genes.
The model file names no subsystems; reactions are grouped by the subsystem or pathway that their identifiers have in BiGG, VMH, KEGG or MetaCyc, so a group may be only a fragment of its pathway.

1. dimethyallyl diphosphate:NADP+ oxidoreductase (rxn04996_c0), EC 1.17.1.2
   NADPH + H+ + 1-Hydroxy-2-methyl-2-butenyl 4-diphosphate → H2O + NADP + DMAPP  (cytosol)
   Genes: PC1_RS18180

2. Isopentenyl-diphosphate delta3-delta2-isomerase (rxn00830_c0), EC 5.3.3.2
   Isopentenyldiphosphate ⇌ DMAPP  (cytosol)
   Genes: PC1_RS07735

3. Dimethylallyl-diphosphate:isopentenyl-diphosphate (rxn01213_c0), EC 2.5.1.1
   Isopentenyldiphosphate + DMAPP → PPi + H+ + Geranyldiphosphate  (cytosol)
   Genes: PC1_RS02770 and PC1_RS05135

4. Geranyl-diphosphate:isopentenyl-diphosphate geranyltrans-transferase (rxn01466_c0), EC 2.5.1.10
   Isopentenyldiphosphate + Geranyldiphosphate → PPi + H+ + Farnesyldiphosphate  (cytosol)
   Genes: PC1_RS02770 and PC1_RS05135

5. trans,trans-Farnesyl-diphosphate:isopentenyl-diphosphate farnesyltranstransferase (rxn01486_c0), EC 2.5.1.29
   Isopentenyldiphosphate + Farnesyldiphosphate → PPi + H+ + Geranylgeranyl diphosphate  (cytosol)
   Genes: PC1_RS02770

6. Undecaprenyl diphosphate synthase (rxn09345_c0), EC 2.5.1.31
   8 Isopentenyldiphosphate + Farnesyldiphosphate ⇌ 8 PPi + 8 H+ + Bactoprenyl diphosphate  (cytosol)
   Genes: PC1_RS04725

7. 1-Deoxy-D-xylulose-5-phosphate isomeroreductase (rxn03958_c0), EC 1.1.1.267
   NADP + 2-C-methyl-D-erythritol4-phosphate ⇌ NADPH + H+ + 1-deoxy-D-xylulose5-phosphate  (cytosol)
   Genes: PC1_RS04720

8. 1-hydroxy-2-methyl-2-(E)-butenyl 4-diphosphate reductase (dmpp) (rxn08352_c0), EC 1.17.1.2
   NADH + H+ + 1-Hydroxy-2-methyl-2-butenyl 4-diphosphate → H2O + NAD + DMAPP  (cytosol)
   Genes: PC1_RS18180

9. isopentenyl-diphosphate:NAD+ oxidoreductase (rxn08756_c0), EC 1.17.1.2
   NADH + H+ + 1-Hydroxy-2-methyl-2-butenyl 4-diphosphate → H2O + NAD + Isopentenyldiphosphate  (cytosol)
   Genes: PC1_RS18180

10. CTP: 2-C-Methyl-D-erythritol 4-phosphate cytidylyltransferase (rxn03907_c0), EC 2.7.7.60
   CTP + 2-C-methyl-D-erythritol4-phosphate ⇌ PPi + 4--cytidine5-diphospho-2-C-methyl-D-erythritol  (cytosol)
   Genes: PC1_RS16725

11. ATP:4-(Cytidine 5'-diphospho)-2-C-methyl-D-erythritol 2-phosphotransferase (rxn03908_c0), EC 2.7.1.148
   ATP + 4--cytidine5-diphospho-2-C-methyl-D-erythritol ⇌ ADP + H+ + 2-phospho-4--cytidine5-diphospho-2-C-methyl-D-erythritol  (cytosol)
   Genes: PC1_RS10520

12. 2-Phospho-4-(cytidine 5'-diphospho)-2-C-methyl-D-erythritol CMP-lyase (cyclizing) (rxn03910_c0), EC 4.6.1.12
   2-phospho-4--cytidine5-diphospho-2-C-methyl-D-erythritol ⇌ CMP + 2-C-methyl-D-erythritol2-4-cyclodiphosphate  (cytosol)
   Genes: PC1_RS16720

13. isopentenyl-diphosphate:NAD(P)+ oxidoreductase (rxn04113_c0), EC 1.17.1.2
   NADPH + H+ + 1-Hydroxy-2-methyl-2-butenyl 4-diphosphate → H2O + NADP + Isopentenyldiphosphate  (cytosol)
   Genes: PC1_RS18180

Genes: PC1_RS18180, PC1_RS02770, PC1_RS04720, PC1_RS07735, PC1_RS16720, PC1_RS10520, PC1_RS16725, PC1_RS05135, PC1_RS04725